One subsystem of AGORA2 Bacillus atrophaeus DJHJ8, a genome-scale metabolic model of Bacillus atrophaeus DJHJ8, version 2.01: 6 reactions and 5 genes.

reaction | equation | compartment | EC | gene rule | PMID
Oxaloacetate Decarboxylase | proton + Oxaloacetate => Carbon dioxide + Pyruvate | cytosol | 1.1.1.38, 1.1.1.40, 4.1.1.-, 4.1.1.3 | Bacillus_atrophaeus_DJHJ8__.RAST.CDS.3016 | -
Propanoate:CoA ligase (AMP-forming) irreversible | ATP + proton + Propionate => Propinol adenylate + Diphosphate | cytosol | - | Bacillus_atrophaeus_DJHJ8__.RAST.CDS.132 | -
Propinol Adenylate:Coa Ligase (AMP-Forming) Ec:6.2.1.17 Ec:6.2.1.1 | Propinol adenylate + Coenzyme A <=> AMP + proton + Propanoyl-CoA | cytosol | 6.2.1.17 | Bacillus_atrophaeus_DJHJ8__.RAST.CDS.132 | -
ATP:(R)-Glycerate 3-Phosphotransferase Ec:2.7.1.31 | ATP + D-glycerate => 3-Phospho-D-glycerate + ADP + proton | cytosol | 2.7.1.31 | Bacillus_atrophaeus_DJHJ8__.RAST.CDS.3429 or Bacillus_atrophaeus_DJHJ8__.RAST.CDS.2555 | -
Isocitrate:NADP+ Oxidoreductase (Decarboxylating) Ec:1.1.1.42 | Isocitrate + Nicotinamide adenine dinucleotide phosphate <=> oxalatosuccinate(3-) + proton + Nicotinamide adenine dinucleotide phosphate - reduced | cytosol | 1.1.1.42 | Bacillus_atrophaeus_DJHJ8__.RAST.CDS.195 | -
Oxalosuccinate:NADP+ Oxidoreductase (Decarboxylating) Ec:1.1.1.42 | oxalatosuccinate(3-) + proton => 2-Oxoglutarate + Carbon dioxide | cytosol | 1.1.1.42 | Bacillus_atrophaeus_DJHJ8__.RAST.CDS.195 | -

Subsystem: Unassigned